The Consensus Genome-Scale Metabolic Model of Yeast (hongzhonglu/digital_cell_course): Amino sugar and nucleotide sugar metabolism
Organism: Saccharomyces cerevisiae S288C
7 reactions and 8 genes.

1. chitin synthase (r_0272), EC 2.4.1.16
   UDP-N-acetyl-alpha-D-glucosamine => chitin + H+ + UDP  (cytoplasm)
   Genes: CHS3 or CHS2 or CHS1
   Evidence: PMID 16408321

2. phosphoglucosamine mutase (r_0890), EC 5.4.2.3
   alpha-D-glucosamine 1-phosphate <=> alpha-D-glucosamine 6-phosphate  (cytoplasm)
   Genes: PCM1
   Evidence: PMID 8174553

3. glucosamine-6-phosphate deaminase (r_0465)
   alpha-D-glucosamine 6-phosphate + H2O => ammonium + D-fructose 6-phosphate  (cytoplasm)
   Evidence: PMID 369615

4. N-acetylglucosamine-6-phosphate synthase (r_0760), EC 2.3.1.4
   acetyl-CoA + alpha-D-glucosamine 6-phosphate => CoA + H+ + N-acetyl-D-glucosamine 6-phosphate  (cytoplasm)
   Genes: GNA1
   Evidence: PMID 9867860
   Note: alternative MetaNetX ID MNXR124394 (PR #220) | rxnDirection curated (PR #227)

5. phosphoacetylglucosamine mutase (r_0882), EC 5.4.2.3
   N-acetyl-D-glucosamine 6-phosphate <=> N-acetyl-alpha-D-glucosamine 1-phosphate  (cytoplasm)
   Genes: PCM1
   Evidence: PMID 8174553

6. NADH:ferricytochrome-b5 oxidoreductase (r_4196), EC 1.6.2.2
   NADH + 2 Ferricytochrome b5 <=> H+ + NAD + 2 Ferrocytochrome b5  (endoplasmic reticulum membrane)
   Genes: CBR1 or PGA3
   Note: added after new annotation (PR #142)

7. NADH-cytochrome b5 reductase 1 (EC 1.6.2.2) (Microsomal cytochrome b reductase) (P35) (r_4197)
   NADH + 2 Ferricytochrome b5 <=> H+ + NAD + 2 Ferrocytochrome b5  (mitochondrion)
   Genes: CBR1 or MCR1 or PGA3
   Note: added after new annotation (PR #142)

Genes: CHS3, CHS2, CHS1, GNA1, PCM1, CBR1, PGA3, MCR1